One subsystem of iCZ870_CGXII (zhangxinyuya/ecCZ870), a genome-scale metabolic model of an organism or community that the file does not name: 10 reactions and 6 genes.
The model file names no subsystems; reactions are grouped by the subsystem or pathway that their identifiers have in BiGG, VMH, KEGG or MetaCyc, so a group may be only a fragment of its pathway.

reaction | equation | compartment | EC | gene rule | PMID
5-methyltetrahydrofolate:NAD+ oxidoreductase | NAD + 5-Methyltetrahydrofolate <=> NADH + H+ + 5-10-Methylenetetrahydrofolate | cytosol | 1.5.1.20 | metF [CEY17_RS10655] | -
5,10-methylenetetrahydrofolate:NADP+ oxidoreductase | NADP + 5-10-Methylenetetrahydrofolate <=> NADPH + 5-10-Methenyltetrahydrofolate | cytosol | 1.5.1.5 | CEY17_RS03570 | -
5,10-Methenyltetrahydrofolate 5-hydrolase(decyclizing) | H2O + 5-10-Methenyltetrahydrofolate <=> H+ + 10-Formyltetrahydrofolate | cytosol | 3.5.4.9 | CEY17_RS03570 | -
10-Formyltetrahydrofolate:L-methionyl-tRNA N-formyltransferase | 10-Formyltetrahydrofolate + L-Methionyl-tRNA => H+ + Tetrahydrofolate + N-Formylmethionyl-tRNA | cytosol | 2.1.2.9 | fmt [CEY17_RS08555] | -
5,6,7,8-Tetrahydrofolate:NADP+ oxidoreductase | NADP + Tetrahydrofolate <=> NADPH + H+ + Dihydrofolate | cytosol | 1.5.1.3 | CEY17_RS04595 | -
Dihydrofolate:NADP+ oxidoreductase | NADP + Dihydrofolate <=> NADPH + H+ + Folate | cytosol | 1.5.1.3 | CEY17_RS04595 | -
5,6,7,8-tetrahydrofolate:NADP+ oxidoreductase | 2 NADPH + 2 H+ + Folate => 2 NADP + Tetrahydrofolate | cytosol | 1.5.1.3 | CEY17_RS04595 | -
S-Aminomethyldihydrolipoylprotein:(6S)-tetrahydrofolate aminomethyltransferase (ammonia-forming) | H2O + 5-10-Methenyltetrahydrofolate <=> H+ + 5-Formyltetrahydrofolate | cytosol | 2.1.2.10 | purN [CEY17_RS04680] | -
5-Formyltetrahydrofolate cyclo-ligase (ADP-forming) | ATP + 5-Formyltetrahydrofolate => ADP + Phosphate + 5-10-Methenyltetrahydrofolate | cytosol | 6.3.3.2 | CEY17_RS04780 | -
5-Formyltetrahydrofolate:L-glutamate N-formiminotransferase | L-Glutamate + 5-Formyltetrahydrofolate => H+ + Tetrahydrofolate + N-Formyl-L-glutamate | cytosol | 2.1.2.5 | fmt [CEY17_RS08555] | -

Genes: CEY17_RS04595, CEY17_RS03570, purN, CEY17_RS04780, fmt, metF

Subsystem: One carbon pool by folate